Carotenoid biosynthesis in Streptococcus mutans B04Sm5
Subsystem of 1225197.5 (emmamglass/Bacterial_Pathogens_GENRE_Database), a genome-scale metabolic model of Streptococcus mutans B04Sm5. It holds 4 reactions and 2 genes.
The model file names no subsystems; reactions are grouped by the subsystem or pathway that their identifiers have in BiGG, VMH, KEGG or MetaCyc, so a group may be only a fragment of its pathway.
Identifiers like nic:DSQ20_03205 are KEGG genes, often of other species, which seem to stand in for this genome's matching genes.

- 1'-Hydroxy-gamma-carotene → 1'-Hydroxy-gamma-carotene glucoside in the cytosol. rxn07377, encoded by nic:DSQ20_03205.
- Hydroxychlorobactene → Hydroxychlorobactene glucoside in the cytosol. rxn07375, encoded by nic:DSQ20_03205.
- 15-cis-Phytoene + A ⇌ Phytofluene + AH2 in the cytosol. 15-cis-phytoene:acceptor oxidoreductase (EC 1.3.99.28, 1.3.99.29, 1.3.99.30), encoded by lvn:BWR22_09830.
- Neurosporene + O2 + AH2 ⇌ Lycopene + 2 H2O + A in the cytosol. Neurosporene, hydrogen-donor:oxygen oxidoreductase (EC 1.3.5.6, 1.3.99.26, 1.3.99.30), encoded by lvn:BWR22_09830.

Genes: lvn:BWR22_09830, nic:DSQ20_03205